# Glyoxylate and dicarboxylate metabolism - Pseudoalteromonas sp. LC2018020214
KEGG pathway pslc00630
Organism: Pseudoalteromonas sp. LC2018020214 (Prokaryotes > Bacteria > other Gammaproteobacteria > Pseudoalteromonas)
Projected from a reference pathway through KEGG orthologs, so not all of it need apply to this organism.
Class: Metabolism > Carbohydrate metabolism

Glyoxylate cycle (module M00012, complete in this genome)
1) Acetyl-CoA + Oxaloacetate <=> Citrate. Citrate + CoA <=> Acetyl-CoA + H2O + Oxaloacetate (R00351, EC 2.3.3.1, 2.3.3.5). Catalysed by citrate synthase: JG479_08370; 2-methylcitrate synthase: prpC (JG479_06645).
2) Citrate <=> cis-Aconitate. Citrate <=> cis-Aconitate + H2O (R01325, EC 4.2.1.3). Catalysed by aconitate hydratase 2 / 2-methylisocitrate dehydratase: acnB (JG479_00880); aconitate hydratase A / 2-methylisocitrate dehydratase: acnA (JG479_00755).
3) cis-Aconitate <=> Isocitrate. Isocitrate <=> cis-Aconitate + H2O (R01900, EC 4.2.1.3). Catalysed by aconitate hydratase 2 / 2-methylisocitrate dehydratase: acnB; aconitate hydratase A / 2-methylisocitrate dehydratase: acnA.
4) Isocitrate => Glyoxylate. Isocitrate <=> Succinate + Glyoxylate (R00479, EC 4.1.3.1). Catalysed by isocitrate/methylisocitrate lyase: JG479_16585.
5) Acetyl-CoA + Glyoxylate <=> (S)-Malate. (S)-Malate + CoA <=> Acetyl-CoA + H2O + Glyoxylate (R00472, EC 2.3.3.9). Catalysed by malate synthase: JG479_16580.
6) (S)-Malate <=> Oxaloacetate. (S)-Malate + NAD+ <=> Oxaloacetate + NADH + H+ (R00342, EC 1.1.1.37). Catalysed by malate dehydrogenase: mdh (JG479_14285).

Further reactions
  Acetyl-CoA => Acetoacetyl-CoA. 2 Acetyl-CoA <=> CoA + Acetoacetyl-CoA (R00238, EC 2.3.1.9). Catalysed by acetyl-CoA C-acetyltransferase: JG479_07610.
  2-Phosphoglycolate => Glycolate. 2-Phosphoglycolate + H2O <=> Glycolate + Orthophosphate (R01334, EC 3.1.3.18). Catalysed by phosphoglycolate phosphatase: JG479_01840.
  Hydrogen peroxide => Oxygen. 2 Hydrogen peroxide <=> Oxygen + 2 H2O (R00009, EC 1.11.1.6). Catalysed by catalase: JG479_03475, JG479_18795.
  Glycine => L-Serine. 5,10-Methylenetetrahydrofolate + Glycine + H2O <=> Tetrahydrofolate + L-Serine (R00945, EC 2.1.2.1). Catalysed by glycine hydroxymethyltransferase: JG479_12860.
  Hydroxypyruvate => D-Glycerate. D-Glycerate + NAD+ <=> Hydroxypyruvate + NADH + H+ (R01388, EC 1.1.1.29, 1.1.1.81). Catalysed by glycerate dehydrogenase: JG479_14020; glyoxylate/hydroxypyruvate reductase: JG479_11645.
  Hydroxypyruvate => D-Glycerate. D-Glycerate + NADP+ <=> Hydroxypyruvate + NADPH + H+ (R01392, EC 1.1.1.79, 1.1.1.81). Catalysed by glyoxylate/hydroxypyruvate reductase: JG479_11645.
  D-Glycerate => 3-Phospho-D-glycerate. ATP + D-Glycerate <=> ADP + 3-Phospho-D-glycerate (R01514, EC 2.7.1.31). Catalysed by D-glycerate 3-kinase: JG479_17665.
  Glycine => Ammonia. Glycine + Tetrahydrofolate + NAD+ <=> 5,10-Methylenetetrahydrofolate + Ammonia + CO2 + NADH + H+ (R01221, EC 1.4.1.27). Catalysed by glycine cleavage system P protein (glycine dehydrogenase): gcvP (JG479_03330); dihydrolipoyl dehydrogenase: JG479_04340, lpdA (JG479_14325); glycine cleavage system T protein (aminomethyltransferase): gcvT (JG479_03320); glycine cleavage system H protein: gcvH (JG479_03325).
  Glycolate <=> Glyoxylate. Glycolate + NADP+ <=> Glyoxylate + NADPH + H+ (R00465, EC 1.1.1.79). Catalysed by glyoxylate/hydroxypyruvate reductase: JG479_11645.
  Glycolate <=> Glyoxylate. Glycolate + NAD+ <=> Glyoxylate + NADH + H+ (R00717, EC 1.1.1.29). Catalysed by glycerate dehydrogenase: JG479_14020.
  L-Glutamate => L-Glutamine. ATP + L-Glutamate + Ammonia <=> ADP + Orthophosphate + L-Glutamine (R00253, EC 6.3.1.2). Catalysed by glutamine synthetase: glnA (JG479_00795).
  D-Glycerate => 2-Phospho-D-glycerate. D-Glycerate + ATP <=> 2-Phospho-D-glycerate + ADP (R08572, EC 2.7.1.165). Catalysed by glycerate 2-kinase: JG479_14180.
  Acetate => Acetyl-CoA. ATP + Acetate + CoA <=> AMP + Diphosphate + Acetyl-CoA (R00235, EC 6.2.1.1). Catalysed by acetyl-CoA synthetase: acs (JG479_12355).
  4-Hydroxy-2-oxoglutarate <=> Pyruvate + Glyoxylate (R00470, EC 4.1.3.42). Catalysed by 2-dehydro-3-deoxyphosphogluconate aldolase / (4S)-4-hydroxy-2-oxoglutarate aldolase: JG479_06815, eda (JG479_07075), eda (JG479_10435).
  N-Formylderivatives => Formate. 10-Formyltetrahydrofolate + H2O <=> Formate + Tetrahydrofolate (R00944, EC 3.5.1.10). Catalysed by formyltetrahydrofolate deformylase: purU (JG479_12345).

Modules complete in this genome
  Glyoxylate cycle (M00012)
  Glycine cleavage system (M00621)
